De Novo Triacylglycerol Biosynthesis TG(a-25:0/13:0/i-14:0) (SMP0038812, PW039716)

Organism: Homo sapiens
Category: Metabolic

Summary
A triglyceride (TG, triacylglycerol, TAG, or triacylglyceride) is an ester derived from glycerol and three fatty acids. Triglycerides are the main constituents of body fat in humans and other animals, as well as vegetable fat. They are also present in the blood to enable the bidirectional transference of adipose fat and blood glucose from the liver, and are a major component of human skin oils. (Wikipedia) De novo biosynthesis of triglycerides is also known as the phosphatidic acid pathway, and it is mainly associated with the liver and adipose tissue. All membrane-localized enzymes are coloured dark green in the image. First, dihydroxyacetone phosphate (or glycerone phosphate) from glycolysis is used by the cytosolic enzyme glycerol-3-phosphate dehydrogenase [NAD(+)] to synthesize sn-glycerol 3-phosphate. Second, the mitochondrial outer membrane enzyme glycerol-3-phosphate acyltransferase esterifies an acyl-group to the sn-1 position of sn-glycerol 3-phosphate to form 1-acyl-sn-glycerol 3-phosphate (lysophosphatidic acid or LPA). The next three steps are localized to the endoplasmic reticulum membrane. The enzyme 1-acyl-sn-glycerol-3-phosphate acyltransferase converts LPA into phosphatidic acid (1,2-diacyl-sn-glycerol 3-phosphate) by esterifying an acyl-group to the sn-2 position of the glycerol backbone. Next, magnesium-dependent phosphatidate phosphatase catalyzes the conversion of phosphatidic acid into diacylglycerol. Last, the enzyme diacylglycerol O-acyltransferase synthesizes triacylglycerol from diacylglycerol and a fatty acyl-CoA.

Reactions
1. NADH + Dihydroxyacetone phosphate + Hydrogen Ion => NAD + Glycerol 3-phosphate; enzyme: Glycerol-3-phosphate dehydrogenase [NAD(+)], cytoplasmic (GPD1)
2. Anteisopentacosanoyl-CoA + Glycerol 3-phosphate => Coenzyme A + LPA(a-25:0/0:0); enzyme: Glycerol-3-phosphate acyltransferase 1, mitochondrial (GPAM)
3. LPA(a-25:0/0:0) + Tridecanoyl-CoA => Coenzyme A + PA(a-25:0/13:0); enzyme: 1-acyl-sn-glycerol-3-phosphate acyltransferase alpha (AGPAT1)
4. PA(a-25:0/13:0) + Water => DG(a-25:0/13:0/0:0) + Phosphate; enzyme: Phosphatidate phosphatase LPIN1 (LPIN1)
5. Isotetradecanoyl-CoA + DG(a-25:0/13:0/0:0) => Coenzyme A + TG(a-25:0/13:0/i-14:0); enzyme: Diacylglycerol O-acyltransferase 1 (DGAT1)

Linked pathways
Glycolysis via Dihydroxyacetone phosphate

Proteins
Glycerol-3-phosphate acyltransferase 1, mitochondrial (GPAM, Q9HCL2); Glycerol-3-phosphate dehydrogenase [NAD(+)], cytoplasmic (GPD1, P21695); 1-acyl-sn-glycerol-3-phosphate acyltransferase alpha (AGPAT1, Q99943); Diacylglycerol O-acyltransferase 1 (DGAT1, O75907); Phosphatidate phosphatase LPIN1 (LPIN1, Q14693)

Metabolites
Anteisopentacosanoyl-CoA; Coenzyme A; DG(a-25:0/13:0/0:0); Dihydroxyacetone phosphate; Glycerol 3-phosphate; Hydrogen Ion; Isotetradecanoyl-CoA; LPA(a-25:0/0:0); NAD; NADH; PA(a-25:0/13:0); Phosphate; TG(a-25:0/13:0/i-14:0); Tridecanoyl-CoA; Water

References
PMID 18238778, PMID 21873652, PMID 16214399, PMID 8944226, PMID 24549054, PMID 7772607, PMID 14702039, PMID 17974005